Fatty acid oxidation in Enterococcus faecalis TX4248
Subsystem of AGORA2 Enterococcus faecalis TX4248, a genome-scale metabolic model of Enterococcus faecalis TX4248, version 2.01. It holds 11 reactions and 11 genes.

- Acetyl-CoA + Butanoyl-CoA <=> 3-Oxohexanoyl-CoA + Coenzyme A in the cytosol. acetyl-CoA C-acyltransferase (butanoyl-CoA) (r) (EC 2.3.1.16), encoded by WP_002402594.1.
- Acetyl-CoA + Hexanoyl-CoA (n-C6:0CoA) <=> 3-Oxooctanoyl-CoA + Coenzyme A in the cytosol. acetyl-CoA C-acyltransferase (hexanoyl-CoA) (r) (EC 2.3.1.16), encoded by WP_002402594.1.
- Acetyl-CoA + Octanoyl-CoA (n-C8:0CoA) <=> 3-Oxodecanoyl-CoA + Coenzyme A in the cytosol. acetyl-CoA C-acyltransferase (octanoyl-CoA) (r) (EC 2.3.1.16), encoded by WP_002402594.1.
- Acetyl-CoA + Decanoyl-CoA (n-C10:0CoA) <=> 3-Oxododecanoyl-CoA + Coenzyme A in the cytosol. acetyl-CoA C-acyltransferase (decanoyl-CoA) (r) (EC 2.3.1.16), encoded by WP_002402594.1.
- Acetyl-CoA + Dodecanoyl-CoA (n-C12:0CoA) <=> 3-Oxotetradecanoyl-CoA + Coenzyme A in the cytosol. acetyl-CoA C-acyltransferase (dodecanoyl-CoA) (r) (EC 2.3.1.16), encoded by WP_002402594.1.
- Acetyl-CoA + Tetradecanoyl-CoA (n-C14:0CoA) <=> 3-oxopalmitoyl-CoA(4-) + Coenzyme A in the cytosol. acetyl-CoA C-acyltransferase (tetradecanoyl-CoA) (r) (EC 2.3.1.16), encoded by WP_002402594.1.
- Water + O-Acylcarnitine <=> R total + L-Carnitine + proton in the cytosol. O-Acylcarnitine acylhydrolase, encoded by WP_002355326.1 or HMPREF9498_RS05840.
- Acetyl-CoA + ATP + Bicarbonate => ADP + proton + Malonyl-CoA + hydrogenphosphate in the cytosol. Acetyl Coenzyme A Carboxylase (EC 6.4.1.2), encoded by HMPREF9498_RS08855.
- acyl carrier protein + Malonyl-CoA <=> Coenzyme A + Malonyl-[acyl-carrier protein] in the cytosol. Malonyl Coenzyme A-Acp Transacylase (EC 2.3.1.85), encoded by WP_002356280.1 or HMPREF9498_RS06035.
- acyl carrier protein + Acetyl-CoA <=> Acetyl-ACP + Coenzyme A in the cytosol. Acetyl Coenzyme A Acp Transacylase (EC 2.3.1.38), encoded by (HMPREF9498_RS10005 or HMPREF9498_RS06045) and HMPREF9498_RS06020.
- O2 + Palmitoyl-CoA (n-C16:0CoA) + All-trans-Retinol => Retinyl Palmitate + Coenzyme A + Water in the cytosol. Palmitoyl-CoA:retinol O-acyltransferase, encoded by HMPREF9498_RS04655 or WP_002355836.1.